# Microbial metabolism in diverse environments - Paracoccus jeotgali (part 1 of 2)
KEGG pathway paru01120
Organism: Paracoccus jeotgali (Prokaryotes > Bacteria > Alphaproteobacteria > Paracoccus)
Derived from the reference map by orthology, which does not show that the pathway is active here.
Class: Pathway map

Pentose phosphate pathway (Pentose phosphate cycle) (module M00004, complete in this genome):
Step 1: beta-D-Glucose 6-phosphate <=> D-Glucono-1,5-lactone 6-phosphate. beta-D-Glucose 6-phosphate + NADP+ <=> D-Glucono-1,5-lactone 6-phosphate + NADPH + H+ (R02736, EC 1.1.1.363, 1.1.1.49). Catalysed by glucose-6-phosphate 1-dehydrogenase: zwf (CYR75_02885). Alternatively: beta-D-Glucose 6-phosphate + NAD+ <=> D-Glucono-1,5-lactone 6-phosphate + NADH + H+ (R10907, EC 1.1.1.363). Catalysed by glucose-6-phosphate 1-dehydrogenase: zwf.
Step 2: D-Glucono-1,5-lactone 6-phosphate <=> 6-Phospho-D-gluconate. D-Glucono-1,5-lactone 6-phosphate + H2O <=> 6-Phospho-D-gluconate (R02035, EC 3.1.1.31). Catalysed by 6-phosphogluconolactonase: pgl (CYR75_02890).
Step 3: 6-Phospho-D-gluconate <=> D-Ribulose 5-phosphate. 6-Phospho-D-gluconate + NADP+ <=> D-Ribulose 5-phosphate + CO2 + NADPH + H+ (R01528, EC 1.1.1.44). Catalysed by 6-phosphogluconate dehydrogenase: CYR75_11675. Alternatively: 6-Phospho-D-gluconate + NAD+ <=> D-Ribulose 5-phosphate + CO2 + NADH + H+ (R10221, EC 1.1.1.343). Catalysed by 6-phosphogluconate dehydrogenase: CYR75_11675.
Step 4: D-Ribulose 5-phosphate <=> D-Xylulose 5-phosphate (R01529, EC 5.1.3.1). Catalysed by ribulose-phosphate 3-epimerase: CYR75_09905.
Step 5: From the product of step 3: D-Ribulose 5-phosphate <=> D-Ribose 5-phosphate. D-Ribose 5-phosphate <=> D-Ribulose 5-phosphate (R01056, EC 5.3.1.6). Catalysed by ribose 5-phosphate isomerase A: CYR75_06810.
Step 6: D-Ribose 5-phosphate + D-Xylulose 5-phosphate <=> Sedoheptulose 7-phosphate + D-Glyceraldehyde 3-phosphate. Sedoheptulose 7-phosphate + D-Glyceraldehyde 3-phosphate <=> D-Ribose 5-phosphate + D-Xylulose 5-phosphate (R01641, EC 2.2.1.1). Catalysed by transketolase: tkt (CYR75_03795).
Step 7: Sedoheptulose 7-phosphate + D-Glyceraldehyde 3-phosphate <=> D-Erythrose 4-phosphate + D-Fructose 6-phosphate (R08575, EC 2.2.1.2). Catalysed by transaldolase: fsa (CYR75_08475).
Step 8: D-Erythrose 4-phosphate + D-Xylulose 5-phosphate <=> D-Fructose 6-phosphate + D-Glyceraldehyde 3-phosphate. D-Fructose 6-phosphate + D-Glyceraldehyde 3-phosphate <=> D-Erythrose 4-phosphate + D-Xylulose 5-phosphate (R01067, EC 2.2.1.1). Catalysed by transketolase: tkt.
Step 9: D-Fructose 6-phosphate <=> alpha-D-Glucose 6-phosphate. alpha-D-Glucose 6-phosphate <=> D-Fructose 6-phosphate (R13199, EC 5.3.1.9). Catalysed by glucose-6-phosphate isomerase: CYR75_02895.
Step 10: alpha-D-Glucose 6-phosphate <=> beta-D-Glucose 6-phosphate (R02739, EC 5.3.1.9). Catalysed by glucose-6-phosphate isomerase: CYR75_02895.

Ectoine biosynthesis, aspartate => ectoine (module M00033, complete in this genome):
Step 1: L-Aspartate <=> 4-Phospho-L-aspartate. ATP + L-Aspartate <=> ADP + 4-Phospho-L-aspartate (R00480, EC 2.7.2.4). Catalysed by aspartate kinase: CYR75_03180, CYR75_13870.
Step 2: 4-Phospho-L-aspartate <=> L-Aspartate 4-semialdehyde. L-Aspartate 4-semialdehyde + Orthophosphate + NADP+ <=> 4-Phospho-L-aspartate + NADPH + H+ (R02291, EC 1.2.1.11). Catalysed by aspartate-semialdehyde dehydrogenase: CYR75_12270, asd (CYR75_14865).
Step 3: L-Aspartate 4-semialdehyde <=> L-2,4-Diaminobutanoate. L-Glutamate + L-Aspartate 4-semialdehyde <=> 2-Oxoglutarate + L-2,4-Diaminobutanoate (R06977, EC 2.6.1.76). Catalysed by diaminobutyrate-2-oxoglutarate transaminase: ectB (CYR75_13860).
Step 4: L-2,4-Diaminobutanoate <=> N(gamma)-Acetyldiaminobutyrate. L-2,4-Diaminobutanoate + Acetyl-CoA <=> N(gamma)-Acetyldiaminobutyrate + CoA (R06978, EC 2.3.1.178). Catalysed by L-2,4-diaminobutyric acid acetyltransferase: ectA (CYR75_13855).
Step 5: N(gamma)-Acetyldiaminobutyrate <=> Ectoine. N(gamma)-Acetyldiaminobutyrate <=> H2O + Ectoine (R06979, EC 4.2.1.108). Catalysed by L-ectoine synthase: CYR75_13865.

Methylcitrate cycle (module M00982, complete in this genome):
Step 1: Oxaloacetate + Propanoyl-CoA <=> 2-Methylcitrate. 2-Methylcitrate + CoA <=> Propanoyl-CoA + Oxaloacetate + H2O (R00931, EC 2.3.3.5). Catalysed by 2-methylcitrate synthase: CYR75_00755.
Step 2: 2-Methylcitrate <=> 2-Methyl-trans-aconitate. Reaction R11263. No gene is listed for this step.
Step 3: 2-Methyl-trans-aconitate <=> (Z)-But-2-ene-1,2,3-tricarboxylate. Reaction R11264. No gene is listed for this step.
Alternative to steps 2-3: 2-Methylcitrate <=> (Z)-But-2-ene-1,2,3-tricarboxylate. 2-Methylcitrate <=> (Z)-But-2-ene-1,2,3-tricarboxylate + H2O (R04424, EC 4.2.1.79). Catalysed by 2-methylcitrate dehydratase: CYR75_00750.
Step 4: (Z)-But-2-ene-1,2,3-tricarboxylate <=> (2S,3R)-3-Hydroxybutane-1,2,3-tricarboxylate. (2S,3R)-3-Hydroxybutane-1,2,3-tricarboxylate <=> (Z)-But-2-ene-1,2,3-tricarboxylate + H2O (R04425, EC 4.2.1.99). Catalysed by aconitate hydratase A / 2-methylisocitrate dehydratase: acnA (CYR75_01995).
Step 5: (2S,3R)-3-Hydroxybutane-1,2,3-tricarboxylate <=> Succinate. (2S,3R)-3-Hydroxybutane-1,2,3-tricarboxylate <=> Pyruvate + Succinate (R00409, EC 4.1.3.30). Catalysed by isocitrate/methylisocitrate lyase: CYR75_00725; methylisocitrate lyase: prpB (CYR75_00760).
Step 6: Succinate <=> Fumarate. Quinone + Succinate <=> Hydroquinone + Fumarate (R02164, EC 1.3.5.1). Catalysed by succinate dehydrogenase flavoprotein subunit: CYR75_02995; succinate dehydrogenase iron-sulfur subunit: CYR75_03010; succinate dehydrogenase cytochrome b subunit: sdhC (CYR75_02985); succinate dehydrogenase membrane anchor subunit: CYR75_02990.
Step 7: Fumarate <=> (S)-Malate. (S)-Malate <=> Fumarate + H2O (R01082, EC 4.2.1.2). Catalysed by fumarate hydratase, class I: CYR75_12680; fumarate hydratase, class II: fumC (CYR75_08955).
Step 8: (S)-Malate <=> Oxaloacetate. (S)-Malate + NAD+ <=> Oxaloacetate + NADH + H+ (R00342, EC 1.1.1.37). Catalysed by malate dehydrogenase: mdh (CYR75_02965).

Entner-Doudoroff pathway, glucose-6P => glyceraldehyde-3P + pyruvate (module M00008, complete in this genome):
Step 1: beta-D-Glucose 6-phosphate <=> D-Glucono-1,5-lactone 6-phosphate. Reaction R02736 (zwf), as in step 1 of module M00004.
Step 2: D-Glucono-1,5-lactone 6-phosphate <=> 6-Phospho-D-gluconate. Reaction R02035 (pgl), as in step 2 of module M00004.
Step 3: 6-Phospho-D-gluconate <=> 2-Dehydro-3-deoxy-6-phospho-D-gluconate. 6-Phospho-D-gluconate <=> 2-Dehydro-3-deoxy-6-phospho-D-gluconate + H2O (R02036, EC 4.2.1.12). Catalysed by phosphogluconate dehydratase: CYR75_02870.
Step 4: 2-Dehydro-3-deoxy-6-phospho-D-gluconate <=> D-Glyceraldehyde 3-phosphate + Pyruvate (R05605, EC 4.1.2.14). Catalysed by 2-dehydro-3-deoxyphosphogluconate aldolase / (4S)-4-hydroxy-2-oxoglutarate aldolase: CYR75_02905.

Phosphate acetyltransferase-acetate kinase pathway, acetyl-CoA => acetate (module M00579, complete in this genome):
Step 1: Acetyl-CoA <=> Acetyl phosphate. Acetyl-CoA + Orthophosphate <=> CoA + Acetyl phosphate (R00230, EC 2.3.1.8). Catalysed by phosphate acetyltransferase: CYR75_12870, pta (CYR75_15475).
Step 2: Acetyl phosphate <=> Acetate. ATP + Acetate <=> ADP + Acetyl phosphate (R00315, EC 2.7.2.1). Catalysed by acetate kinase: CYR75_11200.

CAM (Crassulacean acid metabolism), light (module M00169, complete in this genome):
Step 1: (S)-Malate <=> Pyruvate + CO2. (S)-Malate + NADP+ <=> Pyruvate + CO2 + NADPH + H+ (R00216, EC 1.1.1.40). Catalysed by malate dehydrogenase (oxaloacetate-decarboxylating)(NADP+): CYR75_05010, CYR75_07555.
Step 2: Pyruvate <=> Phosphoenolpyruvate. ATP + Pyruvate + Orthophosphate <=> AMP + Phosphoenolpyruvate + Diphosphate (R00206, EC 2.7.9.1). Catalysed by pyruvate, orthophosphate dikinase: CYR75_02735.

Reductive pentose phosphate cycle (Calvin cycle) (module M00165, partly present):
Step 1: CO2 + D-Ribulose 1,5-bisphosphate <=> 3-Phospho-D-glycerate. Reaction R00024. No gene is listed for this step.
Step 2: 3-Phospho-D-glycerate <=> 3-Phospho-D-glyceroyl phosphate. ATP + 3-Phospho-D-glycerate <=> ADP + 3-Phospho-D-glyceroyl phosphate (R01512, EC 2.7.2.3). Catalysed by phosphoglycerate kinase: pgk (CYR75_03130).
Step 3: 3-Phospho-D-glyceroyl phosphate <=> D-Glyceraldehyde 3-phosphate. D-Glyceraldehyde 3-phosphate + Orthophosphate + NAD+ <=> 3-Phospho-D-glyceroyl phosphate + NADH + H+ (R01061, EC 1.2.1.12). Catalysed by glyceraldehyde 3-phosphate dehydrogenase (phosphorylating): gap (CYR75_09000).
Step 4: D-Glyceraldehyde 3-phosphate <=> Glycerone phosphate (R01015, EC 5.3.1.1). Catalysed by triosephosphate isomerase (TIM): CYR75_05725.
Step 5: D-Glyceraldehyde 3-phosphate + Glycerone phosphate <=> D-Fructose 1,6-bisphosphate. D-Fructose 1,6-bisphosphate <=> Glycerone phosphate + D-Glyceraldehyde 3-phosphate (R01068, EC 4.1.2.13). Catalysed by fructose-bisphosphate aldolase, class II: CYR75_05190; fructose-bisphosphate aldolase, class I: CYR75_03175.
Step 6: D-Fructose 1,6-bisphosphate <=> D-Fructose 6-phosphate. D-Fructose 1,6-bisphosphate + H2O <=> D-Fructose 6-phosphate + Orthophosphate (R00762, EC 3.1.3.11). Catalysed by fructose-1,6-bisphosphatase II / sedoheptulose-1,7-bisphosphatase: glpX (CYR75_05380).
Step 7: D-Fructose 6-phosphate + D-Glyceraldehyde 3-phosphate <=> D-Erythrose 4-phosphate + D-Xylulose 5-phosphate. Reaction R01067 (tkt), as in step 8 of module M00004.
Step 8: D-Erythrose 4-phosphate + Glycerone phosphate <=> Sedoheptulose 1,7-bisphosphate. Sedoheptulose 1,7-bisphosphate <=> Glycerone phosphate + D-Erythrose 4-phosphate (R01829, EC 4.1.2.13). Catalysed by fructose-bisphosphate aldolase, class II: CYR75_05190; fructose-bisphosphate aldolase, class I: CYR75_03175.
Step 9: From the product of step 7: D-Erythrose 4-phosphate + D-Fructose 6-phosphate <=> Sedoheptulose 7-phosphate + D-Glyceraldehyde 3-phosphate. Reaction R08575 (fsa), as in step 7 of module M00004.
Step 10: From the product of step 8: Sedoheptulose 1,7-bisphosphate <=> Sedoheptulose 7-phosphate. Sedoheptulose 1,7-bisphosphate + H2O <=> Sedoheptulose 7-phosphate + Orthophosphate (R01845, EC 3.1.3.11, 3.1.3.37). Catalysed by fructose-1,6-bisphosphatase II / sedoheptulose-1,7-bisphosphatase: glpX.
Step 11: Sedoheptulose 7-phosphate + D-Glyceraldehyde 3-phosphate <=> D-Ribose 5-phosphate + D-Xylulose 5-phosphate. Reaction R01641 (tkt), as in step 6 of module M00004.
Step 12: D-Ribose 5-phosphate <=> D-Ribulose 5-phosphate. Reaction R01056 (CYR75_06810), as in step 5 of module M00004.
Step 13: From the product of step 11: D-Xylulose 5-phosphate <=> D-Ribulose 5-phosphate. Reaction R01529 (CYR75_09905), as in step 4 of module M00004.
Step 14: D-Ribulose 5-phosphate <=> D-Ribulose 1,5-bisphosphate. Reaction R01523. No gene is listed for this step.

Reductive citrate cycle (Arnon-Buchanan cycle) (module M00173, partly present):
Step 1: Acetyl-CoA <=> Pyruvate. Reaction R01196 or R10866. No gene is listed for this step.
Step 2: Pyruvate <=> Phosphoenolpyruvate. Reaction R00206 (CYR75_02735), as in step 2 of module M00169.
Step 3: Phosphoenolpyruvate <=> Oxaloacetate. Reaction R00345. No gene is listed for this step.
Alternative to steps 2-3: Pyruvate <=> Oxaloacetate. ATP + Pyruvate + HCO3- <=> ADP + Orthophosphate + Oxaloacetate (R00344, EC 6.4.1.1). Catalysed by pyruvate carboxylase: CYR75_07610.
Step 4: Oxaloacetate <=> (S)-Malate. Reaction R00342 (mdh), as in step 8 of module M00982.
Step 5: (S)-Malate <=> Fumarate. Reaction R01082 (CYR75_12680, fumC), as in step 7 of module M00982.
Step 6: Fumarate <=> Succinate. Reaction R02164 (CYR75_02995, CYR75_03010, sdhC, CYR75_02990), as in step 6 of module M00982.
Step 7: Succinate <=> Succinyl-CoA. ATP + Succinate + CoA <=> ADP + Orthophosphate + Succinyl-CoA (R00405, EC 6.2.1.5). Catalysed by succinyl-CoA synthetase alpha subunit: CYR75_02950; succinyl-CoA synthetase beta subunit: CYR75_02960.
Step 8: Succinyl-CoA <=> 2-Oxoglutarate. Reaction R01197. No gene is listed for this step.
Step 9: 2-Oxoglutarate <=> Isocitrate. Isocitrate + NADP+ <=> 2-Oxoglutarate + CO2 + NADPH + H+ (R00267, EC 1.1.1.42). Catalysed by isocitrate dehydrogenase: CYR75_11570.
Step 10: Isocitrate <=> cis-Aconitate. Isocitrate <=> cis-Aconitate + H2O (R01900, EC 4.2.1.3). Catalysed by aconitate hydratase: acnA.
Step 11: cis-Aconitate <=> Citrate. Citrate <=> cis-Aconitate + H2O (R01325, EC 4.2.1.3). Catalysed by aconitate hydratase: acnA.
Step 12: Citrate <=> (3S)-Citryl-CoA. Reaction R01322. No gene is listed for this step.
Step 13: (3S)-Citryl-CoA <=> Oxaloacetate + Acetyl-CoA. Reaction R00354. No gene is listed for this step.

Phenylacetate degradation, phenylaxetate => acetyl-CoA/succinyl-CoA (module M00878, partly present):
Step 1: Phenylacetic acid <=> Phenylacetyl-CoA. ATP + Phenylacetic acid + CoA <=> AMP + Diphosphate + Phenylacetyl-CoA (R02539, EC 6.2.1.30). Catalysed by phenylacetate-CoA ligase: paaF (CYR75_03450).
Step 2: Phenylacetyl-CoA <=> 2-(1,2-Epoxy-1,2-dihydrophenyl)acetyl-CoA. Phenylacetyl-CoA + Oxygen + NADPH + H+ <=> 2-(1,2-Epoxy-1,2-dihydrophenyl)acetyl-CoA + H2O + NADP+ (R09838, EC 1.14.13.149). Catalysed by ring-1,2-phenylacetyl-CoA epoxidase subunit PaaA: CYR75_04950; ring-1,2-phenylacetyl-CoA epoxidase subunit PaaB: CYR75_04955; ring-1,2-phenylacetyl-CoA epoxidase subunit PaaC: paaI (CYR75_04960); ring-1,2-phenylacetyl-CoA epoxidase subunit PaaD: paaJ (CYR75_04965); ring-1,2-phenylacetyl-CoA epoxidase subunit PaaE: paaK (CYR75_04970).
Step 3: 2-(1,2-Epoxy-1,2-dihydrophenyl)acetyl-CoA <=> 2-Oxepin-2(3H)-ylideneacetyl-CoA (R09837, EC 5.3.3.18). Catalysed by 2-(1,2-epoxy-1,2-dihydrophenyl)acetyl-CoA isomerase: CYR75_03440, CYR75_05780, CYR75_13485, CYR75_15100.
Step 4: 2-Oxepin-2(3H)-ylideneacetyl-CoA <=> 3-Oxo-5,6-dehydrosuberyl-CoA semialdehyde. 2-Oxepin-2(3H)-ylideneacetyl-CoA + H2O <=> 3-Oxo-5,6-dehydrosuberyl-CoA semialdehyde (R09836, EC 3.3.2.12). Catalysed by oxepin-CoA hydrolase / 3-oxo-5,6-dehydrosuberyl-CoA semialdehyde dehydrogenase: CYR75_04980.
Step 5: 3-Oxo-5,6-dehydrosuberyl-CoA semialdehyde <=> 3-Oxo-5,6-dehydrosuberyl-CoA. 3-Oxo-5,6-dehydrosuberyl-CoA semialdehyde + NADP+ + H2O <=> 3-Oxo-5,6-dehydrosuberyl-CoA + NADPH + H+ (R09820, EC 1.2.1.91). Catalysed by oxepin-CoA hydrolase / 3-oxo-5,6-dehydrosuberyl-CoA semialdehyde dehydrogenase: CYR75_04980.
Step 6: 3-Oxo-5,6-dehydrosuberyl-CoA <=> 5-Carboxy-2-pentenoyl-CoA. 3-Oxo-5,6-dehydrosuberyl-CoA + CoA <=> 5-Carboxy-2-pentenoyl-CoA + Acetyl-CoA (R09839, EC 2.3.1.223). Catalysed by 2-(1,2-epoxy-1,2-dihydrophenyl)acetyl-CoA isomerase: CYR75_03440, CYR75_05780, CYR75_13485, CYR75_15100.
Step 7: 5-Carboxy-2-pentenoyl-CoA <=> (3S)-3-Hydroxyadipyl-CoA. 5-Carboxy-2-pentenoyl-CoA + H2O <=> (3S)-3-Hydroxyadipyl-CoA (R06942, EC 4.2.1.17). Catalysed by 3-hydroxyacyl-CoA dehydrogenase / enoyl-CoA hydratase / 3-hydroxybutyryl-CoA epimerase: CYR75_03300.
Step 8: (3S)-3-Hydroxyadipyl-CoA <=> 3-Oxoadipyl-CoA. (3S)-3-Hydroxyadipyl-CoA + NAD+ <=> 3-Oxoadipyl-CoA + NADH + H+ (R06941, EC 1.1.1.157, 1.1.1.35). Catalysed by 3-hydroxybutyryl-CoA dehydrogenase: CYR75_09150; 3-hydroxyacyl-CoA dehydrogenase / enoyl-CoA hydratase / 3-hydroxybutyryl-CoA epimerase: CYR75_03300.
Step 9: 3-Oxoadipyl-CoA <=> Succinyl-CoA. Succinyl-CoA + Acetyl-CoA <=> CoA + 3-Oxoadipyl-CoA (R00829, EC 2.3.1.174). Catalysed by 3-oxoadipyl-CoA thiolase: pcaF (CYR75_04945).

Formaldehyde assimilation, serine pathway (module M00346, partly present):
Step 1: Glycine <=> L-Serine. 5,10-Methylenetetrahydrofolate + Glycine + H2O <=> Tetrahydrofolate + L-Serine (R00945, EC 2.1.2.1). Catalysed by glycine hydroxymethyltransferase: glyA (CYR75_06995).
Step 2: L-Serine <=> Hydroxypyruvate. L-Serine + Glyoxylate <=> Hydroxypyruvate + Glycine (R00588, EC 2.6.1.45). Catalysed by alanine-glyoxylate transaminase / serine-glyoxylate transaminase / serine-pyruvate transaminase: CYR75_05580.
Step 3: Hydroxypyruvate <=> D-Glycerate. D-Glycerate + NAD+ <=> Hydroxypyruvate + NADH + H+ (R01388, EC 1.1.1.26, 1.1.1.81). Catalysed by glyoxylate reductase: CYR75_03370; glyoxylate/hydroxypyruvate reductase: CYR75_08865.
Step 4: D-Glycerate <=> 2-Phospho-D-glycerate. D-Glycerate + ATP <=> 2-Phospho-D-glycerate + ADP (R08572, EC 2.7.1.165). Catalysed by glycerate 2-kinase: CYR75_07570.
Step 5: 2-Phospho-D-glycerate <=> Phosphoenolpyruvate. 2-Phospho-D-glycerate <=> Phosphoenolpyruvate + H2O (R00658, EC 4.2.1.11). Catalysed by enolase 1/2/3: CYR75_07415.
Step 6: Phosphoenolpyruvate <=> Oxaloacetate. Reaction R00345. No gene is listed for this step.
Step 7: Oxaloacetate <=> (S)-Malate. Reaction R00342 (mdh), as in step 8 of module M00982.
Step 8: (S)-Malate <=> L-Malyl-CoA. Reaction R01256. No gene is listed for this step.
Step 9: L-Malyl-CoA <=> Glyoxylate. Reaction R00473. No gene is listed for this step.
Step 10: Glyoxylate <=> Glycine. Reaction R00588 (CYR75_05580), as in step 2 of module M00346.

Denitrification, nitrate => nitrogen (module M00529, partly present):
Step 1: Nitrate <=> Nitrite. Reaction R00798. No gene is listed for this step.
Step 2: Nitrite <=> Nitric oxide. Nitric oxide + H2O + Ferricytochrome c <=> Nitrite + Ferrocytochrome c + H+ (R00783, EC 1.7.2.1). Catalysed by nitrite reductase (NO-forming) / hydroxylamine reductase: CYR75_02415. Alternatively: Nitric oxide + H2O + Oxidized azurin <=> Nitrite + Reduced azurin + H+ (R00785, EC 1.7.2.1). Catalysed by nitrite reductase (NO-forming) / hydroxylamine reductase: CYR75_02415.
Step 3: Nitric oxide <=> Nitrous oxide. 2 Nitric oxide + 2 Ferrocytochrome c + 2 H+ <=> Nitrous oxide + 2 Ferricytochrome c + H2O (R00294, EC 1.7.2.5). Catalysed by nitric oxide reductase subunit C: CYR75_02435; nitric oxide reductase subunit B: CYR75_02440.
Step 4: Nitrous oxide <=> Nitrogen. Nitrogen + 2 Ferricytochrome c + H2O <=> Nitrous oxide + 2 Ferrocytochrome c + 2 H+ (R02804, EC 1.7.2.4). Catalysed by nitrous-oxide reductase: nosZ (CYR75_14580).

Dimethylsulfoniopropionate (DMSP) degradation, demethylation pathway, DMSP => methanethiol (module M00990, partly present):
Step 1: S,S-Dimethyl-beta-propiothetin <=> 3-(Methylthio)propanoate. Reaction R10333. No gene is listed for this step.
Step 2: 3-(Methylthio)propanoate <=> 3-(Methylthio)propanoyl-CoA. ATP + 3-(Methylthio)propanoate + CoA <=> AMP + Diphosphate + 3-(Methylthio)propanoyl-CoA (R10820, EC 6.2.1.44). Catalysed by 3-(methylthio)propionyl---CoA ligase: CYR75_10910, CYR75_15675.
Step 3: 3-(Methylthio)propanoyl-CoA <=> 3-(Methylthio)acryloyl-CoA. 3-(Methylthio)propanoyl-CoA + Acceptor <=> 3-(Methylthio)acryloyl-CoA + Reduced acceptor (R11130, EC 1.3.99.41). Catalysed by 3-(methylsulfanyl)propanoyl-CoA dehydrogenase: CYR75_03310, CYR75_11115.
Step 4: 3-(Methylthio)acryloyl-CoA <=> Methanethiol + Acetaldehyde. 3-(Methylthio)acryloyl-CoA + 2 H2O <=> Acetaldehyde + Methanethiol + CoA + CO2 (R10936, EC 4.2.1.155). Catalysed by (methylthio)acryloyl-CoA hydratase: CYR75_11380.

Further reactions:
Acetyl-CoA <=> Malonyl-CoA. ATP + Acetyl-CoA + HCO3- <=> ADP + Orthophosphate + Malonyl-CoA (R00742, EC 6.4.1.2). Catalysed by acetyl-CoA carboxylase, biotin carboxylase subunit: accC (CYR75_00970); acetyl-CoA carboxylase carboxyl transferase subunit alpha: CYR75_09850; acetyl-CoA carboxylase carboxyl transferase subunit beta: CYR75_08580; acetyl-CoA carboxylase biotin carboxyl carrier protein: accB (CYR75_00975); acetyl-CoA/propionyl-CoA/long-chain acyl-CoA carboxylase, biotin carboxylase, biotin carboxyl carrier protein: CYR75_12465.
3-Hydroxypropionyl-CoA <=> Propenoyl-CoA. 3-Hydroxypropionyl-CoA <=> Propenoyl-CoA + H2O (R03045, EC 4.2.1.17). Catalysed by 3-hydroxyacyl-CoA dehydrogenase / enoyl-CoA hydratase / 3-hydroxybutyryl-CoA epimerase: CYR75_03300.
Propanoyl-CoA <=> (S)-Methylmalonyl-CoA. ATP + Propanoyl-CoA + HCO3- <=> ADP + Orthophosphate + (S)-Methylmalonyl-CoA (R01859, EC 6.4.1.3). Catalysed by acetyl-CoA/propionyl-CoA/long-chain acyl-CoA carboxylase, biotin carboxylase, biotin carboxyl carrier protein: CYR75_12465.
3-Methylfumaryl-CoA <=> (3S)-Citramalyl-CoA. 3-Methylfumaryl-CoA + H2O <=> (3S)-Citramalyl-CoA (R09282, EC 4.2.1.153). Catalysed by 3-methylfumaryl-CoA hydratase: CYR75_12710.
Crotonoyl-CoA <=> (S)-3-Hydroxybutanoyl-CoA. (S)-3-Hydroxybutanoyl-CoA <=> Crotonoyl-CoA + H2O (R03026, EC 4.2.1.17). Catalysed by 3-hydroxyacyl-CoA dehydrogenase / enoyl-CoA hydratase / 3-hydroxybutyryl-CoA epimerase: CYR75_03300.
(S)-3-Hydroxybutanoyl-CoA <=> Acetoacetyl-CoA. (S)-3-Hydroxybutanoyl-CoA + NAD+ <=> Acetoacetyl-CoA + NADH + H+ (R01975, EC 1.1.1.35). Catalysed by 3-hydroxyacyl-CoA dehydrogenase / enoyl-CoA hydratase / 3-hydroxybutyryl-CoA epimerase: CYR75_03300; 3-hydroxyacyl-CoA dehydrogenase: CYR75_10955, CYR75_13510, CYR75_15655.
Acetoacetyl-CoA <=> Acetyl-CoA. 2 Acetyl-CoA <=> CoA + Acetoacetyl-CoA (R00238, EC 2.3.1.9). Catalysed by acetyl-CoA C-acetyltransferase: CYR75_01560, CYR75_02865, CYR75_03305, CYR75_11385, CYR75_11720, CYR75_13505, CYR75_15660.
Acetoacetyl-CoA <=> (R)-3-Hydroxybutanoyl-CoA. (R)-3-Hydroxybutanoyl-CoA + NADP+ <=> Acetoacetyl-CoA + NADPH + H+ (R01977, EC 1.1.1.36). Catalysed by acetoacetyl-CoA reductase: CYR75_01555.
Oxaloacetate + Acetyl-CoA <=> Citrate. Citrate + CoA <=> Acetyl-CoA + H2O + Oxaloacetate (R00351, EC 2.3.3.1, 2.3.3.5). Catalysed by citrate synthase: gltA (CYR75_07015); 2-methylcitrate synthase: CYR75_00755.
Isocitrate <=> Oxalosuccinate. Isocitrate + NADP+ <=> Oxalosuccinate + NADPH + H+ (R01899, EC 1.1.1.42). Catalysed by isocitrate dehydrogenase: CYR75_11570.
Oxalosuccinate <=> 2-Oxoglutarate. Oxalosuccinate <=> 2-Oxoglutarate + CO2 (R00268, EC 1.1.1.42). Catalysed by isocitrate dehydrogenase: CYR75_11570.
2-Oxoglutarate <=> L-Glutamate. L-Glutamate + NADP+ + H2O <=> 2-Oxoglutarate + Ammonia + NADPH + H+ (R00248, EC 1.4.1.13, 1.4.1.3, 1.4.1.4). Catalysed by glutamate dehydrogenase (NAD(P)+): CYR75_09640; glutamate dehydrogenase (NADP+): CYR75_10615; glutamate synthase (NADPH) large chain: CYR75_15305; glutamate synthase (NADPH) small chain: CYR75_15310.
5-Oxopentanoate <=> Glutarate. 5-Oxopentanoate + NAD+ + H2O <=> Glutarate + NADH + H+ (R02401, EC 1.2.1.20). Catalysed by succinate-semialdehyde dehydrogenase / glutarate-semialdehyde dehydrogenase: gabD (CYR75_08335).
Glutarate <=> Glutaryl-CoA. Glutarate + Succinyl-CoA <=> Glutaryl-CoA + Succinate (R13035, EC 2.8.3.-). Catalysed by glutaryl-CoA transferase: CYR75_14745.
Glutaryl-CoA <=> Crotonoyl-CoA. Glutaryl-CoA + Electron-transferring flavoprotein <=> Crotonoyl-CoA + Reduced electron-transferring flavoprotein + CO2 (R02488, EC 1.3.8.6). Catalysed by glutaryl-CoA dehydrogenase: CYR75_11595, CYR75_13475.
Delta1-Piperideine-2-carboxylate <=> L-Pipecolate. L-Pipecolate + NADP+ <=> Delta1-Piperideine-2-carboxylate + NADPH + H+ (R02203, EC 1.5.1.21). Catalysed by delta1-piperideine-2-carboxylate reductase: CYR75_05665, CYR75_12425.
trans-Cinnamate <=> cis-3-(3-Carboxyethenyl)-3,5-cyclohexadiene-1,2-diol. trans-Cinnamate + Oxygen + NADH + H+ <=> cis-3-(3-Carboxyethenyl)-3,5-cyclohexadiene-1,2-diol + NAD+ (R06783, EC 1.14.12.19). Catalysed by 3-phenylpropionate/trans-cinnamate dioxygenase ferredoxin reductase component: CYR75_09550.
trans-3-Hydroxycinnamate <=> trans-2,3-Dihydroxycinnamate. trans-3-Hydroxycinnamate + Oxygen + NADH + H+ <=> trans-2,3-Dihydroxycinnamate + H2O + NAD+ (R06787, EC 1.14.13.127). Catalysed by 3-(3-hydroxy-phenyl)propionate hydroxylase: CYR75_13690.
Acetate <=> Acetyl-CoA. ATP + Acetate + CoA <=> AMP + Diphosphate + Acetyl-CoA (R00235, EC 6.2.1.1). Catalysed by acetyl-CoA synthetase: acs (CYR75_05845), CYR75_07455.
10-Formyltetrahydrofolate <=> 5,10-Methenyltetrahydrofolate. 5,10-Methenyltetrahydrofolate + H2O <=> 10-Formyltetrahydrofolate + H+ (R01655, EC 3.5.4.9). Catalysed by methylenetetrahydrofolate dehydrogenase (NADP+) / methenyltetrahydrofolate cyclohydrolase: CYR75_12165.
5,10-Methenyltetrahydrofolate <=> 5,10-Methylenetetrahydrofolate. 5,10-Methylenetetrahydrofolate + NADP+ <=> 5,10-Methenyltetrahydrofolate + NADPH (R01220, EC 1.5.1.5). Catalysed by methylenetetrahydrofolate dehydrogenase (NADP+) / methenyltetrahydrofolate cyclohydrolase: CYR75_12165.
5,10-Methylenetetrahydrofolate <=> 5-Methyltetrahydrofolate. 5-Methyltetrahydrofolate + NAD+ <=> 5,10-Methylenetetrahydrofolate + NADH + H+ (R07168, EC 1.5.1.54). Catalysed by methylenetetrahydrofolate reductase (NADH): metF (CYR75_12225).
Maleamate <=> Maleic acid. Maleic acid + Ammonia <=> Maleamate + H2O (R03540, EC 3.5.1.107). Catalysed by maleamate amidohydrolase: CYR75_10325.
(2R)-3-Sulfolactate <=> 3-Sulfopyruvate. (2R)-3-Sulfolactate + NAD+ <=> 3-Sulfopyruvate + NADH + H+ (R07136, EC 1.1.1.37). Catalysed by malate dehydrogenase: mdh.
3-Oxopropanoate <=> Acetyl-CoA. 3-Oxopropanoate + CoA + NAD+ <=> Acetyl-CoA + CO2 + NADH + H+ (R00705, EC 1.2.1.18, 1.2.1.27). Catalysed by malonate-semialdehyde dehydrogenase (acetylating) / methylmalonate-semialdehyde dehydrogenase: mmsA (CYR75_09035).
3-Oxopropanoate <=> Acetyl-CoA. 3-Oxopropanoate + CoA + NADP+ <=> Acetyl-CoA + CO2 + NADPH + H+ (R00706, EC 1.2.1.18). Catalysed by malonate-semialdehyde dehydrogenase (acetylating) / methylmalonate-semialdehyde dehydrogenase: mmsA.
D-Fructose 6-phosphate <=> D-Fructose 1,6-bisphosphate. ATP + D-Fructose 6-phosphate <=> ADP + D-Fructose 1,6-bisphosphate (R00756, EC 2.7.1.11). Catalysed by 6-phosphofructokinase 2: CYR75_09330.
Oxaloacetate <=> Phosphoenolpyruvate. ATP + Oxaloacetate <=> ADP + Phosphoenolpyruvate + CO2 (R00341, EC 4.1.1.49). Catalysed by phosphoenolpyruvate carboxykinase (ATP): CYR75_09180.
Sulfate <=> Adenylyl sulfate. ATP + Sulfate <=> Diphosphate + Adenylyl sulfate (R00529, EC 2.7.7.4). Catalysed by sulfate adenylyltransferase: CYR75_04835.
